Starch and sucrose metabolism - Chlamydia pecorum P787
KEGG pathway cpec00500
Organism: Chlamydia pecorum P787 (Prokaryotes > Bacteria > Chlamydiota > Chlamydia)
Derived from the reference map by orthology, which does not show that the pathway is active here.
Class: Metabolism > Carbohydrate metabolism

[Glycogen biosynthesis, glucose-1P => glycogen/starch (module M00854, complete in this genome)]
(1) D-Glucose 1-phosphate => UDP-glucose. Reaction R00289. No gene is listed for this step.
(2) UDP-glucose => Amylose. Reaction R00292. No gene is listed for this step.
(3) From the substrate of step 1: D-Glucose 1-phosphate => ADP-glucose. ATP + D-Glucose 1-phosphate <=> Diphosphate + ADP-glucose (R00948, EC 2.7.7.27). Catalysed by glucose-1-phosphate adenylyltransferase: glgC (CPE3_0138).
(4) ADP-glucose => Amylose. ADP-glucose + Amylose <=> ADP + Amylose (R02421, EC 2.4.1.21). Catalysed by starch synthase: glgA (CPE3_0782).
(5) Amylose <=> Starch (R02110, EC 2.4.1.18). Catalysed by 1,4-alpha-glucan branching enzyme: glgB (CPE3_0271).

[Further reactions]
  Starch => Maltodextrin. Starch + n H2O <=> (n+1) Maltodextrin (R11261, EC 3.2.1.68). Catalysed by isoamylase: CPE3_0395.
  Starch => D-Glucose 1-phosphate. Starch + Orthophosphate <=> Amylose + D-Glucose 1-phosphate (R02111, EC 2.4.1.1). Catalysed by glycogen phosphorylase: glgP (CPE3_0460); 4-alpha-glucanotransferase: malQ (CPE3_0441).
  D-Glucose 6-phosphate <=> D-Fructose 6-phosphate (R00771, EC 5.3.1.9). Catalysed by glucose-6-phosphate isomerase: pgi (CPE3_0705).
  Maltose => D-Glucose + Amylose. Amylose + n D-Glucose <=> n Maltose (R05196, EC 2.4.1.25). Catalysed by 4-alpha-glucanotransferase: malQ.

[Modules complete in this genome]
  Glycogen biosynthesis, glucose-1P => glycogen/starch (M00854)
